Phosphatidylethanolamine Biosynthesis PE(18:1(9Z)/22:4(7Z,10Z,13Z,16Z)) (SMP0087678, PW088697)

Organism: Rattus norvegicus
Category: Metabolite Pathway / Metabolic
Propagated by homology from PW016153

Steps
1. PC(18:1(9Z)/22:4(7Z,10Z,13Z,16Z)) + L-Serine => Choline + PS(18:1(9Z)/22:4(7Z,10Z,13Z,16Z)); catalyst: Phosphatidylserine synthase 1 (Ptdss1); EC 2.7.8.-
2. Transport: PS(18:1(9Z)/22:4(7Z,10Z,13Z,16Z)) [Endoplasmic Reticulum Membrane] => PS(18:1(9Z)/22:4(7Z,10Z,13Z,16Z)) [Mitochondrial Inner Membrane]
3. PS(18:1(9Z)/22:4(7Z,10Z,13Z,16Z)) => PE(18:1(9Z)/22:4(7Z,10Z,13Z,16Z)) + Carbon dioxide; catalyst: Phosphatidylserine decarboxylase proenzyme, mitochondrial (Pisd)
4. Transport: PE(18:1(9Z)/22:4(7Z,10Z,13Z,16Z)) [Endoplasmic Reticulum Membrane] => PE(18:1(9Z)/22:4(7Z,10Z,13Z,16Z)) [Mitochondrial Inner Membrane]
5. Ethanolamine + Adenosine triphosphate => Adenosine diphosphate + Hydrogen Ion + O-Phosphoethanolamine; catalyst: Choline/ethanolamine kinase (Chka); EC 2.7.1.82
6. Cytidine triphosphate + O-Phosphoethanolamine => CDP-Ethanolamine + Pyrophosphate; catalyst: Ethanolamine-phosphate cytidylyltransferase (Pcyt2); EC 2.7.7.14
7. CDP-Ethanolamine + DG(18:1(9Z)/22:4(7Z,10Z,13Z,16Z)/0:0) => Cytidine monophosphate + PE(18:1(9Z)/22:4(7Z,10Z,13Z,16Z)); catalyst: Cholinephosphotransferase 1 (Chpt1)

Linked pathways
Phosphatidylcholine Biosynthesis via PC(18:1(9Z)/22:4(7Z,10Z,13Z,16Z))

Proteins
Phosphatidylserine decarboxylase proenzyme, mitochondrial (Pisd, D3ZAW2); Phosphatidylserine synthase 1 (Ptdss1, Q5PQL5); Ethanolamine-phosphate cytidylyltransferase (Pcyt2, O88637); Choline kinase alpha (Chka, Q01134); Cholinephosphotransferase 1 (Chpt1, Q66H21)

Metabolites
Adenosine diphosphate; Adenosine triphosphate; CDP-Ethanolamine; Carbon dioxide; Choline; Cytidine monophosphate; Cytidine triphosphate; DG(18:1(9Z)/22:4(7Z,10Z,13Z,16Z)/0:0); Ethanolamine; Hydrogen Ion; L-Serine; O-Phosphoethanolamine; PC(18:1(9Z)/22:4(7Z,10Z,13Z,16Z)); PE(18:1(9Z)/22:4(7Z,10Z,13Z,16Z)); PS(18:1(9Z)/22:4(7Z,10Z,13Z,16Z)); Pyrophosphate

Description
Phosphatidylethanolamines (PE) are a class of phospholipids that incorporate a phosphoric acid headgroup into a diacylglycerol backbone. They are the second most abundant phospholipid in eukaryotic cell membranes, and contrary to phosphatidylcholine, it is concentrated with phosphatidylserine in the cell membrane's inner leaflet. In the visualization, all enzymes that are dark green in colour are membrane-localized. The first pathway synthesizes phosphatidylethanolamine from ethanolamine via the Kennedy pathway. First, the cytosol-localized enzyme choline/ethanolamine kinase catalyzes the conversion of choline into phosphocholine. Second, choline-phosphate cytidylyltransferase, localized to the endoplasmic reticulum membrane, catalyzes the conversion of phosphocholine to CDP-choline. Last, choline/ethanolaminephosphotransferase catalyzes phosphatidylcholine biosynthesis from CDP-choline. It requires either magnesium or manganese ions as cofactors. Phosphatidylethanolamine is also synthesized from phosphatidylserine at the mitochondrial inner membrane by phosphatidylserine decarboxylase. Phosphatidylserine, itself, is synthesized using a base-exchange reaction with phosphatidylcholine. This reaction is catalyzed by phosphatidylserine synthase which is located in the endoplasmic reticulum membrane.

References
PMID 15057822, PMID 15632090, PMID 22673903, PMID 15489334, PMID 6862014, PMID 2618245